Path2Models BMID000000142053: Zeatin biosynthesis
Organism: Edwardsiella tarda (strain FL6-60)
1 reaction and 1 gene.
The model assigns no subsystems; reactions are grouped by the KEGG pathway of their KEGG reaction, so a group may be only a fragment of its pathway. Arrows are two-way because the pipeline did not curate directions.

1. delta2-isopentenyl-diphosphate:tRNA isopentenyltransferase (MNXR59223_i), EC 2.5.1.75, 2.5.1.8
   Dimethylallyl diphosphate + polynucleotide <=> diphosphate(3-) + tRNA containing 6-isopentenyladenosine  (intracellular)
   Genes: ETAF_0303
   KEGG R01122